One subsystem of AGORA2 Helicobacter pylori Rif2, a genome-scale metabolic model of Helicobacter pylori Rif2, version 2.01: 10 reactions and 9 genes.
Reactions are grouped by the subsystem they have in other AGORA2 strains.

1. Pyridoxine biosynthesis glutamine amidotransferase, EC 2.4.2.-
   Glyceraldehyde 3-phosphate + L-glutamine + D-ribulose 5-phosphate(2-) => L-glutamate + 3 H2O + H+ + phosphate + Pyridoxal 5-phosphate  (cytoplasm)
   MetaNetX MNXR79873

2. O-Phospho-4-hydroxy-L-threonine:2-oxoglutarate aminotransferase, EC 2.6.1.52
   L-glutamate + 2-Oxo-3-hydroxy-4-phosphobutanoate <=> 2-Oxoglutarate + O-Phospho-4-hydroxy-L-threonine  (cytoplasm)
   Genes: 1234600.3.768.peg
   MetaNetX MNXR32039

3. 4-Hydroxy-L-threonine synthase, EC 4.2.3.1
   H2O + O-Phospho-4-hydroxy-L-threonine => 4-Hydroxy-L-threonine + phosphate  (cytoplasm)
   Genes: C730_RS00520 or WP_001117321.1
   MetaNetX MNXR239

4. NAD-dependent threonine 4-phosphate dehydrogenase, EC 1.1.1.262
   NAD+ + O-Phospho-4-hydroxy-L-threonine <=> 2-Amino-3-oxo-4-phosphonooxybutyrate + H+ + NADH  (cytoplasm)
   Genes: 1234600.3.1679_6.peg
   MetaNetX MNXR85368

5. 4-hydroxythreonine-4-phosphate dehydrogenase, EC 1.1.1.262
   2-Amino-3-oxo-4-phosphonooxybutyrate + H+ => 3-Amino-2-oxopropyl phosphate + CO2  (cytoplasm)
   Genes: WP_001075036.1 or C730_RS08135
   MetaNetX MNXR85587

6. pyridoxine 5-phosphate synthase, EC 2.6.99.2
   3-Amino-2-oxopropyl phosphate + 1-deoxy-D-xylulose 5-phosphate => 2 H2O + H+ + Pyridoxine 5-phosphate + phosphate  (cytoplasm)
   Genes: 1234600.3.1678.peg
   MetaNetX MNXR8716

7. 4-(phosphonooxy)threonine:NAD oxidoreductase
   NAD+ + O-Phospho-4-hydroxy-L-threonine <=> 3-Amino-2-oxopropyl phosphate + CO2 + NADH  (cytoplasm)
   Genes: WP_001075036.1 or C730_RS08135

8. Pyridoxamine Kinase, EC 2.7.1.35
   ATP + Pyridoxamine => ADP + H+ + Pyridoxamine 5-phosphate  (cytoplasm)
   Genes: WP_000261726.1 or C730_RS05390
   Rhea 25107; KEGG R02493; MetaNetX MNXR103357

9. Pyridoxal Kinase, EC 2.7.1.35
   ATP + Pyridoxal => ADP + H+ + Pyridoxal 5-phosphate  (cytoplasm)
   Genes: C730_RS05390 or WP_000261726.1
   Rhea 10227; KEGG R00174; MetaNetX MNXR103361

10. Pyridoxine Kinase, EC 2.7.1.35
   ATP + Pyridoxine => ADP + H+ + Pyridoxine 5-phosphate  (cytoplasm)
   Genes: C730_RS05390 or WP_000261726.1
   Rhea 25111; KEGG R01909; MetaNetX MNXR103362

Genes: C730_RS00520, WP_001117321.1, WP_001075036.1, C730_RS08135, 1234600.3.768.peg, 1234600.3.1678.peg, 1234600.3.1679_6.peg, WP_000261726.1, C730_RS05390

Subsystem: Vitamin B6 metabolism